One subsystem of 16bestgem Thalassiosira pseudonana, a genome-scale metabolic model of Thalassiosira pseudonana: 6 reactions and 21 genes.

- NAD+ + D-glycerate ⇌ H+ + hydroxypyruvate + NADH in the cytosol. glycerate dehydrogenase and hydroxypyruvate reductase-like protein, encoded by THAPSDRAFT_2846.
- L-serine + a tetrahydrofolate ⇌ glycine + a 5,10-methylenetetrahydrofolate + H2O in the cytosol. serine hydroxymethyltransferase, encoded by (THAPSDRAFT_26031) or (THAPSDRAFT_26190 and THAPS_269942) or (THAPS_269942) or (THAPSDRAFT_26190).
- glycine + a tetrahydrofolate + NAD+ ⇌ a 5,10-methylenetetrahydrofolate + ammonium + CO2 + NADH in the cytosol. glycine decarboxylase p-protein, encoded by (THAPSDRAFT_32736) or (THAPSDRAFT_28521) or (THAPSDRAFT_36208) or (THAPSDRAFT_22864) or (THAPSDRAFT_39799).
- glycine + 2-oxoglutarate ⇌ glyoxylate + L-glutamate in the cytosol. Glycine:2-oxoglutarate aminotransferase, encoded by THAPSDRAFT_412 and THAPS_35402.
- H2O + 2-phosphoglycolate → glycolate + phosphate in the cytosol. phosphoglycolate phosphatase, encoded by (THAPSDRAFT_25544) or (THAPSDRAFT_261766) or (THAPSDRAFT_261766 and THAPSDRAFT_25544) or (THAPSDRAFT_7423) or (THAPSDRAFT_bd1662) or (THAPSDRAFT_5623) or (THAPSDRAFT_bd1652).
- glycolate + dioxygen → glyoxylate + hydrogen peroxide in the cytosol. glycolate oxidase, encoded by (THAPSDRAFT_35764) or (THAPSDRAFT_406) or (THAPSDRAFT_3353) or (THAPSDRAFT_20622).

Genes: THAPSDRAFT_32736, THAPSDRAFT_28521, THAPSDRAFT_36208, THAPSDRAFT_22864, THAPSDRAFT_39799, THAPSDRAFT_2846, THAPSDRAFT_412, THAPS_35402, THAPSDRAFT_26031, THAPSDRAFT_26190, THAPS_269942, THAPSDRAFT_25544, THAPSDRAFT_261766, THAPSDRAFT_7423, THAPSDRAFT_bd1662, THAPSDRAFT_5623, THAPSDRAFT_bd1652, THAPSDRAFT_35764, THAPSDRAFT_406, THAPSDRAFT_3353, THAPSDRAFT_20622

Subsystem: photorespiration